Penicillin and cephalosporin biosynthesis in Xanthomonas citri subsp. citri Aw12879
Subsystem of Path2Models BMID000000142287, a genome-scale metabolic model of Xanthomonas citri subsp. citri Aw12879. It holds 1 reaction and 2 genes.
The model assigns no subsystems; reactions are grouped by the KEGG pathway of their KEGG reaction, so a group may be only a fragment of its pathway. Arrows are two-way because the pipeline did not curate directions.

1. Penicillin amidohydrolase (MNXR56509_i), EC 3.5.1.11
   H2O + penicillin <-> 6-aminopenicillanic acid zwitterion + fatty acid anion  (intracellular)
   Genes: XCAW_00421 or XCAW_02906